One subsystem of EColiGenomeScale (ECGS) (anicetdji/metabolic-modelling), a genome-scale metabolic model of an organism or community that the file does not name: 194 reactions.
The model file names no subsystems; reactions are grouped by the subsystem or pathway that their identifiers have in BiGG, VMH, KEGG or MetaCyc, so a group may be only a fragment of its pathway.

1. Arabinose-5-phosphate isomerase, EC 5.3.1.13
   D-Ribulose5-phosphate <-> D-Arabinose5-phosphate  (cytosol)

2. Alpha-amylase
   1,4-alpha-D-glucan -> Maltohexaose  (cytosol)

3. Amylomaltase (maltohexaose), EC 2.4.1.25
   Maltose + Maltohexaose -> D-Glucose + Maltoheptaose  (cytosol)

4. D-glucose O-acetyltransferase, EC 2.3.1.79
   Acetyl-CoA + D-Glucose <-> 6-Acetyl-D-glucose + CoenzymeA  (cytosol)

5. Acetate-CoA ligase (ADP-forming), EC 6.2.1.13
   ATP + CoenzymeA + Propionate(n-C3:0) -> ADP + Phosphate + Propanoyl-CoA  (cytosol)

6. 2-methylcitrate synthase, EC 2.3.3.5
   H2O + Oxaloacetate + Propanoyl-CoA -> 2-Methylcitrate + CoenzymeA + H+  (cytosol)

7. 2-methylcitrate dehydratase, EC 4.2.1.79
   2-Methylcitrate -> cis-2-Methylaconitate + H2O  (cytosol)

8. 2-methylisocitrate dehydratase, EC 4.2.1.99
   cis-2-Methylaconitate + H2O <-> methylisocitrate  (cytosol)

9. Methylisocitrate lyase, EC 4.1.3.30
   methylisocitrate <-> Pyruvate + Succinate  (cytosol)

10. 2-dehydro-3-deoxy-6-phosphogalactonate aldolase, EC 4.1.2.21, 4.1.2.55
   2-Dehydro-3-deoxy-D-galactonate6-phosphate <-> Glyceraldehyde3-phosphate + Pyruvate  (cytosol)

11. Tagatose-bisphosphate aldolase, EC 4.1.2.40
   D-Tagatose1,6-biphosphate <-> Dihydroxyacetonephosphate + Glyceraldehyde3-phosphate  (cytosol)

12. L-fuculose 1-phosphate aldolase, EC 4.1.2.17
   L-Fuculose1-phosphate <-> Dihydroxyacetonephosphate + L-Lactaldehyde  (cytosol)

13. Glycerol-3-phosphate dehydrogenase (NADP), EC 1.1.1.94
   Glycerol3-phosphate + Nicotinamideadeninedinucleotidephosphate <-> Dihydroxyacetonephosphate + H+ + Nicotinamideadeninedinucleotidephosphate-reduced  (cytosol)

14. Rhamnulose-1-phosphate aldolase, EC 4.1.2.19
   L-Rhamnulose1-phosphate <-> Dihydroxyacetonephosphate + L-Lactaldehyde  (cytosol)

15. Lactaldehyde dehydrogenase, EC 1.2.1.22
   H2O + L-Lactaldehyde + Nicotinamideadeninedinucleotide -> 2 H+ + L-Lactate + Nicotinamideadeninedinucleotide-reduced  (cytosol)

16. 2-Dehydro-L-gulonate reductase to gluconate (NADH)
   2-Dehydro-L-gulonate + H+ + Nicotinamideadeninedinucleotide-reduced -> D-Gluconate + Nicotinamideadeninedinucleotide  (cytosol)

17. 5-dehydro-D-gluconate reductase, EC 1.1.1, 1.1.1.69
   5-Dehydro-D-gluconate + H+ + Nicotinamideadeninedinucleotidephosphate-reduced <-> D-Gluconate + Nicotinamideadeninedinucleotidephosphate  (cytosol)

18. Gluconokinase, EC 2.7.1.12
   ATP + D-Gluconate -> 6-Phospho-D-gluconate + ADP + H+  (cytosol)

19. Aldehyde dehydrogenase (acetaldehyde, NADP), EC 1.2.1.-, 1.2.1.4, 1.2.1.5
   Acetaldehyde + H2O + Nicotinamideadeninedinucleotidephosphate -> Acetate + 2 H+ + Nicotinamideadeninedinucleotidephosphate-reduced  (cytosol)

20. 2-Dehydro-L-gulonate reductase to gluconate (NADPH)
   2-Dehydro-L-gulonate + H+ + Nicotinamideadeninedinucleotidephosphate-reduced -> D-Gluconate + Nicotinamideadeninedinucleotidephosphate  (cytosol)

21. Aldehyde dehydrogenase (propanal, NADP)
   H2O + Nicotinamideadeninedinucleotidephosphate + Propanal -> 2 H+ + Nicotinamideadeninedinucleotidephosphate-reduced + Propionate(n-C3:0)  (cytosol)

22. 2-dehydro-L-gulonate reductase (NADPH)
   2-Dehydro-L-gulonate + H+ + Nicotinamideadeninedinucleotidephosphate-reduced -> L-Idonate + Nicotinamideadeninedinucleotidephosphate  (cytosol)

23. L-idonate 5-dehydrogenase, EC 1.1.1.264, 1.1.1.366
   5-Dehydro-D-gluconate + H+ + Nicotinamideadeninedinucleotide-reduced <-> L-Idonate + Nicotinamideadeninedinucleotide  (cytosol)

24. Alcohol dehydrogenase (glycerol), EC 1.1.1.21, 1.1.1.72
   D-Glyceraldehyde + H+ + Nicotinamideadeninedinucleotide-reduced <-> Glycerol + Nicotinamideadeninedinucleotide  (cytosol)

25. Glycerol dehydrogenase, EC 1.1.1.6
   Glycerol + Nicotinamideadeninedinucleotide -> Dihydroxyacetone + H+ + Nicotinamideadeninedinucleotide-reduced  (cytosol)

26. Dihydroxyacetone phosphotransferase, EC 2.7.1.121
   Dihydroxyacetone + Phosphoenolpyruvate -> Dihydroxyacetonephosphate + Pyruvate  (cytosol)

27. 2-dehydro-L-gulonate reductase (NADH)
   2-Dehydro-L-gulonate + H+ + Nicotinamideadeninedinucleotide-reduced -> L-Idonate + Nicotinamideadeninedinucleotide  (cytosol)

28. Aldehyde dehydrogenase (phenylacetaldehyde, NAD), EC 1.2.1.39, 1.2.1.5
   H2O + Nicotinamideadeninedinucleotide + Phenylacetaldehyde <-> 2 H+ + Nicotinamideadeninedinucleotide-reduced + Phenylaceticacid  (cytosol)

29. 3-hydroxycinnamate hydroxylase, EC 1.14.13.127
   3-hydroxycinnamicacid + H+ + Nicotinamideadeninedinucleotide-reduced + O2 -> 2,3-dihydroxicinnamicacid + H2O + Nicotinamideadeninedinucleotide  (cytosol)

30. 2,3-dihydroxycinnamate 1,2-dioxygenase, EC 1.13.11.16
   2,3-dihydroxicinnamicacid + O2 -> H+ + 2-hydroxy-6-ketononatrienedioate  (cytosol)

31. 2-hydroxy-6-ketononotrienedioate hydrolase, EC 3.7.1.14
   H2O + 2-hydroxy-6-ketononatrienedioate -> Fumarate + H+ + 2-Oxopent-4-enoate  (cytosol)

32. 2-oxopent-4-enoate hydratase, EC 4.2.1.80
   H2O + 2-Oxopent-4-enoate -> 4-Hydroxy-2-oxopentanoate  (cytosol)

33. 4-hydroxy-2-oxopentanoate aldolase, EC 4.1.2, 4.1.2.n4, 4.1.3.39
   4-Hydroxy-2-oxopentanoate -> Acetaldehyde + Pyruvate  (cytosol)

34. Aldehyde dehydrogenase (acetaldehyde, NAD), EC 1.2.1.3, 1.2.1.5
   Acetaldehyde + H2O + Nicotinamideadeninedinucleotide -> Acetate + 2 H+ + Nicotinamideadeninedinucleotide-reduced  (cytosol)

35. 3-(3-hydroxy-phenyl)propionate hydroxylase, EC 1.14.13.127
   3-(3-hydroxy-phenyl)propionate + H+ + Nicotinamideadeninedinucleotide-reduced + O2 -> 3-(2,3-Dihydroxyphenyl)propanoate + H2O + Nicotinamideadeninedinucleotide  (cytosol)

36. 2,3-dihydroxypheylpropionate 1,2-dioxygenase, EC 1.13.11.16
   3-(2,3-Dihydroxyphenyl)propanoate + O2 -> H+ + 2-Hydroxy-6-oxonona-2,4-diene-1,9-dioate  (cytosol)

37. 2-hydroxy-6-ketonona-2,4-dienedioic acid hydrolase, EC 3.7.1.14
   H2O + 2-Hydroxy-6-oxonona-2,4-diene-1,9-dioate -> H+ + 2-Oxopent-4-enoate + Succinate  (cytosol)

38. Propanoyl-CoA: succinate CoA-transferase, EC 2.8.3.1
   Propanoyl-CoA + Succinate -> Propionate(n-C3:0) + Succinyl-CoA  (cytosol)

39. Propionate kinase, EC 2.7.2.15
   ADP + Propanoylphosphate <-> ATP + Propionate(n-C3:0)  (cytosol)

40. Methylmalonyl-CoA mutase
   Succinyl-CoA -> (S)-Methylmalonyl-CoA  (cytosol)

41. Methylmalonyl-CoA decarboxylase, EC 4.1.1.41, 4.1.1.9
   H+ + (S)-Methylmalonyl-CoA -> CO2 + Propanoyl-CoA  (cytosol)

42. Phosphate acetyltransferase, EC 2.3.1.222, 2.3.1.8
   Phosphate + Propanoyl-CoA -> CoenzymeA + Propanoylphosphate  (cytosol)

43. Maltose O-acetyltransferase, EC 2.3.1.79
   Acetyl-CoA + Maltose <-> Acetyl-maltose + CoenzymeA  (cytosol)

44. 2-Oxobutanoate formate lyase, EC 2.3.1, 2.3.1.54
   2-Oxobutanoate + CoenzymeA -> Formate + Propanoyl-CoA  (cytosol)

45. Formyl-CoA Transferase, EC 2.8.3.16
   Formyl-CoA + Oxalate <-> Formate + Oxalyl-CoA  (cytosol)

46. Oxalyl-CoA decarboxylase, EC 4.1.1.8
   H+ + Oxalyl-CoA -> CO2 + Formyl-CoA  (cytosol)

47. 3-oxo-5,6-dehydrosuberyl-CoA thiolase, EC 2.3.1.223
   3-oxo-5,6-dehydrosuberyl-CoA + CoenzymeA -> 2,3-dehydroadipyl-CoA + Acetyl-CoA  (cytosol)

48. 2,3-dehydroadipyl-CoA hydratase, EC 4.2.1.17
   2,3-dehydroadipyl-CoA + H2O <-> (3S)-3-Hydroxyadipyl-CoA  (cytosol)

49. 3-hydroxyadipyl-CoA dehydrogenase (NAD+), EC 1.1.1.157, 1.1.1.35
   (3S)-3-Hydroxyadipyl-CoA + Nicotinamideadeninedinucleotide <-> H+ + Nicotinamideadeninedinucleotide-reduced + 3-Oxoadipyl-CoA  (cytosol)

50. Cinnamate dioxygenase, EC 1.14.12.19
   trans-Cinnamate + H+ + Nicotinamideadeninedinucleotide-reduced + O2 -> cis-3-(3-carboxyethenyl)-3,5-cyclohexadiene-1,2-diol + Nicotinamideadeninedinucleotide  (cytosol)

51. 2,3-dihydroxycinnamate dehydrogenase, EC 1.3.1.87
   cis-3-(3-carboxyethenyl)-3,5-cyclohexadiene-1,2-diol + Nicotinamideadeninedinucleotide -> 2,3-dihydroxicinnamicacid + H+ + Nicotinamideadeninedinucleotide-reduced  (cytosol)

52. Dihydropteridine reductase (NADH), EC 1.5.1.34
   6,7-Dihydropteridine + 3 H+ + Nicotinamideadeninedinucleotide-reduced -> Nicotinamideadeninedinucleotide + 5,6,7,8-tetrahydropteridine  (cytosol) Closed in the default model.

53. Aldehyde dehydrogenase (butanal, NAD)
   Butanal + H2O + Nicotinamideadeninedinucleotide -> Butyrate(n-C4:0) + 2 H+ + Nicotinamideadeninedinucleotide-reduced  (cytosol)

54. Acetyl-CoA:butyrate-CoA transferase, EC 2.8.3.8
   Acetyl-CoA + Butyrate(n-C4:0) -> Acetate + Butanoyl-CoA  (cytosol)

55. 2,5-diketo-D-gluconate reductase (NADH)
   2,5-diketo-D-gluconate + H+ + Nicotinamideadeninedinucleotide-reduced -> 5-Dehydro-D-gluconate + Nicotinamideadeninedinucleotide  (cytosol)

56. L-indonate 5-dehydrogenase (NADP), EC 1.1.1.264
   5-Dehydro-D-gluconate + H+ + Nicotinamideadeninedinucleotidephosphate-reduced -> L-Idonate + Nicotinamideadeninedinucleotidephosphate  (cytosol)

57. Gamma-glutamyl-gamma aminobutyric acid dehydrogenase, EC 1.2.1.-
   gamma-glutamyl-gamma-butyraldehyde + H2O + Nicotinamideadeninedinucleotidephosphate <-> gamma-glutamyl-gammaaminobutyricacid + 2 H+ + Nicotinamideadeninedinucleotidephosphate-reduced  (cytosol)

58. Gamma-glutamyl-gamma-aminobutyric acid hydrolase, EC 3.5.1.94
   gamma-glutamyl-gammaaminobutyricacid + H2O -> 4-Aminobutanoate + L-Glutamate  (cytosol)

59. Gamma glutamyl putrescine synthase, EC 6.3.1.11
   ATP + L-Glutamate + Putrescine -> ADP + gamma-glutamyl-putrescine + H+ + Phosphate  (cytosol)

60. Gamma glutamyl putrescine oxidase
   gamma-glutamyl-putrescine + H2O + O2 -> gamma-glutamyl-gamma-butyraldehyde + Hydrogenperoxide + Ammonium  (cytosol)

61. Dihydropteridine reductase, EC 1.5.1.34
   6,7-Dihydropteridine + 3 H+ + Nicotinamideadeninedinucleotidephosphate-reduced -> Nicotinamideadeninedinucleotidephosphate + 5,6,7,8-tetrahydropteridine  (cytosol) Closed in the default model.

62. Oxepin-CoA hydrolase/ 3-oxo-5,6-dehydrosuberyl-CoA semialdehyde dehydrogenase (NADP+)
   2-oxepin-2(3H)-ylideneacetyl-CoA + 2 H2O + Nicotinamideadeninedinucleotidephosphate -> 3-oxo-5,6-dehydrosuberyl-CoA + 2 H+ + Nicotinamideadeninedinucleotidephosphate-reduced  (cytosol)

63. 2,5-diketo-D-gluconate reductase
   2,5-diketo-D-gluconate + H+ + Nicotinamideadeninedinucleotidephosphate-reduced -> 2-Dehydro-L-gulonate + Nicotinamideadeninedinucleotidephosphate  (cytosol)

64. 2,5-diketo-D-gluconate reductase (NADPH), EC 1.1.1, 1.1.1.215
   2,5-diketo-D-gluconate + H+ + Nicotinamideadeninedinucleotidephosphate-reduced -> 5-Dehydro-D-gluconate + Nicotinamideadeninedinucleotidephosphate  (cytosol)

65. Hydroxypyruvate reductase (NADPH), EC 1.1.1, 1.1.1.79, 1.1.1.81
   H+ + Hydroxypyruvate + Nicotinamideadeninedinucleotidephosphate-reduced -> (R)-Glycerate + Nicotinamideadeninedinucleotidephosphate  (cytosol)

66. Tartronate semialdehyde reductase, EC 1.1.1, 1.1.1.60
   2-Hydroxy-3-oxopropanoate + H+ + Nicotinamideadeninedinucleotide-reduced <-> (R)-Glycerate + Nicotinamideadeninedinucleotide  (cytosol)

67. 2,3-dihydroxyphenylpropionate dehydrogenase, EC 1.3.1.87
   cis-3-(3-carboxyethyl)-3,5-cyclohexadiene-1,2-diol + Nicotinamideadeninedinucleotide -> 3-(2,3-Dihydroxyphenyl)propanoate + H+ + Nicotinamideadeninedinucleotide-reduced  (cytosol)

68. 2,3 dioxo-L-gulonate reductase, EC 1.1.1.130
   2,3-Dioxo-L-gulonate + H+ + Nicotinamideadeninedinucleotide-reduced -> 3-Dehydro-L-gulonate + Nicotinamideadeninedinucleotide  (cytosol)

69. 3-keto-L-gulonate kinase, EC 2.7.1.53
   3-Dehydro-L-gulonate + ATP -> 3-keto-L-gulonate-6-phosphate + ADP + H+  (cytosol)

70. 3-keto-L-gulonate 6-phosphate decarboxylase, EC 4.1.1.85
   3-keto-L-gulonate-6-phosphate + H+ -> CO2 + L-Xylulose5-phosphate  (cytosol)

71. L-xylulose 5-phosphate 3-epimerase, EC 5.-.-.-, 5.1.3.22
   L-Xylulose5-phosphate -> L-Ribulose5-phosphate  (cytosol)

72. L-ribulose-phosphate 4-epimerase, EC 5.1.3.4
   L-Ribulose5-phosphate <-> D-Xylulose5-phosphate  (cytosol)

73. L-galactonate oxidoreductase, EC 1.1.1.
   L-Galactonate + Nicotinamideadeninedinucleotide -> H+ + Nicotinamideadeninedinucleotide-reduced + D-Tagaturonate  (cytosol)

74. Galactitol-1-phosphate dehydrogenase, EC 1.1.1.251, 1.1.1.
   Galactitol1-phosphate + Nicotinamideadeninedinucleotide <-> H+ + Nicotinamideadeninedinucleotide-reduced + D-Tagatose6-phosphate  (cytosol)

75. Hydroxypyruvate reductase (NADH), EC 1.1.1.26, 1.1.1.29, 1.1.1.81
   H+ + Hydroxypyruvate + Nicotinamideadeninedinucleotide-reduced -> (R)-Glycerate + Nicotinamideadeninedinucleotide  (cytosol)

76. Lacaldehyde reductase (S-propane-1,2-diol forming), EC 1.1.1.77
   H+ + L-Lactaldehyde + Nicotinamideadeninedinucleotide-reduced <-> (S)-Propane-1,2-diol + Nicotinamideadeninedinucleotide  (cytosol)

77. Mannitol-1-phosphate 5-dehydrogenase, EC 1.1.1.17
   D-Mannitol1-phosphate + Nicotinamideadeninedinucleotide <-> D-Fructose6-phosphate + H+ + Nicotinamideadeninedinucleotide-reduced  (cytosol)

78. Allulose 6-phosphate epimerase, EC 5.1.3, 5.1.3.-
   Allulose6-phosphate <-> D-Fructose6-phosphate  (cytosol)

79. D-fructose 6-phosphate phosphatase
   D-Fructose6-phosphate + H2O -> D-Fructose + Phosphate  (cytosol)

80. Hexokinase (D-fructose:ATP), EC 2.7.1.1, 2.7.1.4
   ATP + D-Fructose -> ADP + D-Fructose6-phosphate + H+  (cytosol)

81. Mannose-6-phosphate isomerase, EC 5.3.1.8
   D-Mannose6-phosphate <-> D-Fructose6-phosphate  (cytosol)

82. Sorbitol-6-phosphate dehydrogenase, EC 1.1.1.140
   Nicotinamideadeninedinucleotide + D-Sorbitol6-phosphate <-> D-Fructose6-phosphate + H+ + Nicotinamideadeninedinucleotide-reduced  (cytosol)

83. Mannonate oxidoreductase, EC 1.1.1.57
   D-Mannonate + Nicotinamideadeninedinucleotide <-> D-Fructuronate + H+ + Nicotinamideadeninedinucleotide-reduced  (cytosol)

84. Glucuronate isomerase (D-glucuronate), EC 5.3.1.12
   D-Glucuronate <-> D-Fructuronate  (cytosol)

85. Phenylpropanoate Dioxygenase, EC 1.14.12.19
   H+ + Nicotinamideadeninedinucleotide-reduced + O2 + Phenylpropanoate -> cis-3-(3-carboxyethyl)-3,5-cyclohexadiene-1,2-diol + Nicotinamideadeninedinucleotide  (cytosol)

86. Malate decarboxylating oxidoreductase (decarboxylating), EC 1.1.1.83
   D-Malate + Nicotinamideadeninedinucleotide -> CO2 + Nicotinamideadeninedinucleotide-reduced + Pyruvate  (cytosol)

87. Tagaturonate reductase, EC 1.1.1.58
   D-Altronate + Nicotinamideadeninedinucleotide <-> H+ + Nicotinamideadeninedinucleotide-reduced + D-Tagaturonate  (cytosol)

88. Glucuronate isomerase (D-galacturonate), EC 5.3.1.12
   D-Galacturonate <-> D-Tagaturonate  (cytosol)

89. Ureidoglycolate dehydrogenase, EC 1.1.1.154, 1.1.1.350
   Nicotinamideadeninedinucleotide + (-)-Ureidoglycolate -> H+ + Nicotinamideadeninedinucleotide-reduced + Oxalureate  (cytosol)

90. Xylose isomerase, EC 5.3.1.5
   D-Glucose <-> D-Fructose  (cytosol)

91. Phosphofructokinase, EC 2.7.1.11, 2.7.1.144, 2.7.1.56
   ATP + D-Tagatose6-phosphate -> ADP + H+ + D-Tagatose1,6-biphosphate  (cytosol)

92. Ring 1,2-phenylacetyl-CoA epoxidase (NADPH)
   H+ + Nicotinamideadeninedinucleotidephosphate-reduced + O2 + Phenylacetyl-CoA -> H2O + Nicotinamideadeninedinucleotidephosphate + Ring1,2-epoxyphenylacetyl-CoA  (cytosol)

93. Ring 1,2-epoxyphenylacetyl-CoA isomerase (oxepin-CoA forming)
   Ring1,2-epoxyphenylacetyl-CoA <-> 2-oxepin-2(3H)-ylideneacetyl-CoA  (cytosol)

94. Acetyl-CoA:acetoacetyl-CoA transferase, EC 2.8.3.8, 2.8.3.9
   Acetoacetate + Acetyl-CoA -> Acetoacetyl-CoA + Acetate  (cytosol)

95. Acetyl-CoA:hexanoate-CoA transferase, EC 2.8.3.8
   Acetyl-CoA + Hexanoate(n-C6:0) -> Acetate + Hexanoyl-CoA(n-C6:0CoA)  (cytosol)

96. Phenylacetate-CoA ligase, EC 6.2.1.30
   ATP + CoenzymeA + Phenylaceticacid -> AMP + Phenylacetyl-CoA + Diphosphate  (cytosol)

97. Glycerol kinase, EC 2.7.1.30
   ATP + Glycerol -> ADP + Glycerol3-phosphate + H+  (cytosol)

98. Glycerol-3-phosphatase, EC 3.1.3.2, 3.1.3.21
   Glycerol3-phosphate + H2O -> Glycerol + Phosphate  (cytosol)

99. Maltodextrin glucosidase (maltoheptaose), EC 3.2.1.20
   H2O + Maltoheptaose -> D-Glucose + Maltohexaose  (cytosol)

100. Maltodextrin glucosidase (maltohexaose), EC 3.2.1.20
   H2O + Maltohexaose -> D-Glucose + Maltopentaose  (cytosol)

101. Amylomaltase (maltopentaose), EC 2.4.1.25
   Maltose + Maltopentaose -> D-Glucose + Maltohexaose  (cytosol)

102. Maltodextrin phosphorylase (maltohexaose), EC 2.4.1.1
   Maltohexaose + Phosphate <-> D-Glucose1-phosphate + Maltopentaose  (cytosol)

103. Maltodextrin phosphorylase (maltopentaose), EC 2.4.1.1
   Maltopentaose + Phosphate <-> D-Glucose1-phosphate + Maltotetraose  (cytosol)

104. Maltodextrin phosphorylase (maltoheptaose), EC 2.4.1.1
   Maltoheptaose + Phosphate <-> D-Glucose1-phosphate + Maltohexaose  (cytosol)

105. Phosphoglucomutase, EC 5.4.2.2, 5.4.2.5, 5.4.2.8
   D-Glucose1-phosphate <-> D-Glucose6-phosphate  (cytosol)

106. Fructoselysine phosphate deglycase
   fructoselysinePhosphate + H2O <-> D-Glucose6-phosphate + L-Lysine  (cytosol)

107. Alpha,alpha-trehalose-phosphate synthase (UDP-forming), EC 2.4.1.15
   D-Glucose6-phosphate + UDPglucose -> H+ + alpha,alpha#-Trehalose6-phosphate + UDP  (cytosol)

108. Trehalose-6-phosphate hydrolase, EC 3.2.1.122, 3.2.1.93
   H2O + alpha,alpha#-Trehalose6-phosphate -> D-Glucose6-phosphate + D-Glucose  (cytosol)

109. Trehalose-phosphatase, EC 3.1.3.12
   H2O + alpha,alpha#-Trehalose6-phosphate -> Phosphate + Trehalose  (cytosol)

110. Alpha,alpha-trehalase, EC 3.2.1.28
   H2O + Trehalose -> 2 D-Glucose  (cytosol)

111. UDPglucose--hexose-1-phosphate uridylyltransferase, EC 2.7.7.12
   alpha-D-Galactose1-phosphate + UDPglucose <-> D-Glucose1-phosphate + UDPgalactose  (cytosol)

112. UDPglucose 4-epimerase, EC 5.1.3.2
   UDPglucose <-> UDPgalactose  (cytosol)

113. Amylomaltase (maltotetraose), EC 2.4.1.25
   Maltose + Maltotetraose -> D-Glucose + Maltopentaose  (cytosol)

114. Maltodextrin glucosidase (maltopentaose), EC 3.2.1.20, 3.2.1.74
   H2O + Maltopentaose -> D-Glucose + Maltotetraose  (cytosol)

115. Maltodextrin glucosidase (maltotetraose)
   H2O + Maltotetraose -> D-Glucose + Maltotriose  (cytosol)

116. Amylomaltase (maltotriose), EC 2.4.1.25
   Maltose + Maltotriose -> D-Glucose + Maltotetraose  (cytosol)

117. Maltodextrin glucosidase (maltotriose), EC 3.2.1.20
   H2O + Maltotriose -> D-Glucose + Maltose  (cytosol)

118. Alpha-amylase
   1,4-alpha-D-glucan -> Maltohexaose  (periplasm)

119. Arbutin 6-phosphate glucohydrolase, EC 3.2.1.86
   Arbutin6-phosphate + H2O -> D-Glucose6-phosphate + Hydroquinone  (cytosol)

120. N-acetylmuramate 6-phosphate hydrolase, EC 4.2.1.126
   N-acetylmuramate6-phosphate + H2O -> N-Acetyl-D-glucosamine6-phosphate + D-Lactate  (cytosol)

121. N-acetylglucosamine-6-phosphate deacetylase, EC 3.5.1.25
   N-Acetyl-D-glucosamine6-phosphate + H2O -> Acetate + D-Glucosamine6-phosphate  (cytosol)

122. Glucosamine-6-phosphate deaminase, EC 3.5.99.6
   D-Glucosamine6-phosphate + H2O -> D-Fructose6-phosphate + Ammonium  (cytosol)

123. N-acetylmannosamine 6-phosphate epimerase, EC 5.1.3.9
   N-Acetyl-D-mannosamine6-phosphate <-> N-Acetyl-D-glucosamine6-phosphate  (cytosol)

124. N-Acetylneuraminate lyase, EC 4.1.3.3
   N-Acetylneuraminate -> N-Acetyl-D-mannosamine + Pyruvate  (cytosol)

125. N-acetyl-D-mannosamine kinase, EC 2.7.1.60
   N-Acetyl-D-mannosamine + ATP -> N-Acetyl-D-mannosamine6-phosphate + ADP + H+  (cytosol)

126. Adenosine hydrolase, EC 3.2.2.1, 3.2.2.7, 3.2.2.8
   Adenosine + H2O -> Adenine + D-Ribose  (cytosol)

127. Ribokinase, EC 2.7.1.15
   ATP + D-Ribose -> ADP + H+ + alpha-D-Ribose5-phosphate  (cytosol)

128. Phosphopentomutase, EC 5.4.2, 5.4.2.2, 5.4.2.7
   alpha-D-Ribose1-phosphate <-> alpha-D-Ribose5-phosphate  (cytosol)

129. Ribose 5-phosphate phosphatase
   H2O + alpha-D-Ribose5-phosphate -> Phosphate + D-Ribose  (cytosol)

130. Allose kinase, EC 2.7.1.55
   D-Allose + ATP -> ADP + D-Allose6-phosphate + H+  (cytosol)

131. Allose 6-phosphate isomerase, EC 5.3.1.6
   D-Allose6-phosphate <-> Allulose6-phosphate  (cytosol)

132. Allantoate amidohydrolase, EC 3.5.3.9
   Allantoate + 2 H+ + 2 H2O -> CO2 + 2 Ammonium + (-)-Ureidoglycolate  (cytosol)

133. Altronate hydrolase, EC 4.2.1.7
   D-Altronate -> 2-Dehydro-3-deoxy-D-gluconate + H2O  (cytosol)

134. 2-dehydro-3-deoxygluconokinase, EC 2.7.1.178, 2.7.1.45
   2-Dehydro-3-deoxy-D-gluconate + ATP -> 2-Dehydro-3-deoxy-D-gluconate6-phosphate + ADP + H+  (cytosol)

135. L-arabinose isomerase, EC 5.3.1.4, 5.3.1.5
   L-Arabinose <-> L-Ribulose  (cytosol)

136. L-ribulokinase (L-ribulose), EC 2.7.1.16
   ATP + L-Ribulose -> ADP + H+ + L-Ribulose5-phosphate  (cytosol)

137. L-ascorbate 6-phosphate lactonase, EC 3.1.1, 3.1.1.-
   L-ascorbate-6-phosphate + H2O -> 3-keto-L-gulonate-6-phosphate + H+  (cytosol)

138. Cytidine hydrolase, EC 3.2.2.3, 3.2.2.8
   Cytidine + H2O -> Cytosine + D-Ribose  (cytosol)

139. 2,3-diaminopropionate amonnia lyase, EC 4.3.1.15
   2,3-diaminopropionate + H2O -> 2 Ammonium + Pyruvate  (cytosol)

140. Diacetylchitobiose-6-phosphate hydrolase
   diacetylchitobiose-6-phosphate + H2O -> N-Acetyl-D-glucosamine + N-Acetyl-D-glucosamine6-phosphate  (cytosol)

141. D(-)-tartrate dehydratase, EC 4.2.1.81
   D-tartrate -> H2O + Oxaloacetate  (cytosol)

142. L-fucose isomerase, EC 5.3.1.3
   L-Fucose <-> L-fuculose  (cytosol)

143. L-fuculokinase, EC 2.7.1.51
   ATP + L-fuculose -> ADP + L-Fuculose1-phosphate + H+  (cytosol)

144. Beta-fructofuranosidase, EC 3.2.1.26
   H2O + Sucrose6-phosphate -> D-Fructose + D-Glucose6-phosphate  (cytosol)

145. Fructose-1-phosphate kinase, EC 2.7.1.56
   ATP + D-Fructose1-phosphate -> ADP + D-Fructose1,6-bisphosphate + H+  (cytosol)

146. Fructoselysine 3-epimerase
   psicoselysine <-> fructoselysine  (cytosol)

147. Fructoselysine Kinase
   ATP + fructoselysine -> ADP + fructoselysinePhosphate + H+  (cytosol)

148. Glycerol-2-phosphate phosphatase, EC 3.1.3.19
   Glycerol2-phosphate + H2O -> Glycerol + Phosphate  (cytosol)

149. Glycerol 2-phosphate phosphatase (periplasmic), EC 3.1.3.19
   Glycerol2-phosphate + H2O -> Glycerol + Phosphate  (periplasm)

150. Galactarate dehydratase, EC 4.2.1.42
   D-Galactarate -> 5-Dehydro-4-deoxy-D-glucarate + H2O  (cytosol)

151. 5-dehydro-4-deoxyglucarate aldolase, EC 4.1.2.20
   5-Dehydro-4-deoxy-D-glucarate -> 2-Hydroxy-3-oxopropanoate + Pyruvate  (cytosol)

152. Hydroxypyruvate isomerase, EC 5.3.1.22
   Hydroxypyruvate <-> 2-Hydroxy-3-oxopropanoate  (cytosol)

153. Galactonate dehydratase, EC 4.2.1.140, 4.2.1.6
   D-Galactonate -> 2-Dehydro-3-deoxy-D-galactonate + H2O  (cytosol)

154. 2-dehydro-3-deoxygalactonokinase, EC 2.7.1.178, 2.7.1.58
   2-Dehydro-3-deoxy-D-galactonate + ATP -> 2-Dehydro-3-deoxy-D-galactonate6-phosphate + ADP + H+  (cytosol)

155. Aldose-1-epimerase, EC 5.1.3.3
   betaD-Galactose -> D-Galactose  (periplasm)

156. A-galactosidase (melibiose), EC 3.2.1.22
   H2O + Melibiose -> D-Galactose + D-Glucose  (cytosol)

157. Galactokinase, EC 2.7.1.6
   ATP + D-Galactose <-> ADP + alpha-D-Galactose1-phosphate + H+  (cytosol)

158. Glucarate dehydratase, EC 4.2.1.40
   D-Glucarate -> 5-Dehydro-4-deoxy-D-glucarate + H2O  (cytosol)

159. B-galactosidase, EC 3.2.1.108, 3.2.1.23
   H2O + Lactose -> D-Galactose + D-Glucose  (cytosol)

160. B-galactosidase, EC 3.2.1.108, 3.2.1.23
   H2O + Lactose -> D-Galactose + D-Glucose  (periplasm)

161. Lyxose isomerase, EC 5.3.1.-
   L-Lyxose -> L-Xylulose  (cytosol)

162. L-xylulokinase, EC 2.7.1.53
   ATP + L-Xylulose -> ADP + H+ + L-Xylulose5-phosphate  (cytosol)

163. 2-O-alpha-mannosyl-6-phosphate-D-glycerate hydrolase, EC 3.2.1.170
   H2O + 2(alpha-D-Mannosyl-6-phosphate)-D-glycerate -> (R)-Glycerate + D-Mannose6-phosphate  (cytosol)

164. Mannose 6-phosphate phosphatase
   H2O + D-Mannose6-phosphate -> D-Mannose + Phosphate  (cytosol)

165. Hexokinase (D-mannose:ATP), EC 2.7.1.1, 2.7.1.7
   ATP + D-Mannose -> ADP + H+ + D-Mannose6-phosphate  (cytosol)

166. Phosphomannomutase, EC 5.4.2.8
   D-Mannose1-phosphate <-> D-Mannose6-phosphate  (cytosol)

167. D-mannonate hydrolyase, EC 4.2.1.8
   D-Mannonate -> 2-Dehydro-3-deoxy-D-gluconate + H2O  (cytosol)

168. Phosphoglycolate phosphatase, EC 3.1.3.18
   2-Phosphoglycolate + H2O -> Glycolate + Phosphate  (cytosol)

169. Glycolate oxidase
   Glycolate + Ubiquinone-8 -> Glyoxylate + Ubiquinol-8  (cytosol)

170. Glycolate oxidase
   Glycolate + Menaquinone8 -> Glyoxylate + Menaquinol8  (cytosol)

171. Glycolate oxidase
   2-Demethylmenaquinone8 + Glycolate -> 2-Demethylmenaquinol8 + glxBIO  (cytosol)

172. Phytase
   6 H2O + myo-Inositolhexakisphosphate -> myo-Inositol + 6 Phosphate  (periplasm)

173. Phosphopentomutase 2 (deoxyribose), EC 5.4.2.7
   2-Deoxy-D-ribose1-phosphate <-> 2-Deoxy-D-ribose5-phosphate  (cytosol)

174. Deoxyribose-phosphate aldolase, EC 4.1.2.4
   2-Deoxy-D-ribose5-phosphate -> Acetaldehyde + Glyceraldehyde3-phosphate  (cytosol)

175. Ribose 1-phosphokinase
   ATP + alpha-D-Ribose1-phosphate -> ADP + H+ + D-Ribose1,5-bisphosphate  (cytosol)

176. Ribose-1,5-bisphosphokinase, EC 2.7.4.23
   ATP + D-Ribose1,5-bisphosphate -> ADP + 5-Phospho-alpha-D-ribose1-diphosphate  (cytosol)

177. Ribose 5-phosphate phosphatase
   H2O + alpha-D-Ribose5-phosphate -> Phosphate + D-Ribose  (periplasm)

178. L-rhamnose isomerase, EC 5.3.1.14
   L-Rhamnose <-> L-Rhamnulose  (cytosol)

179. Rhamnulokinase, EC 2.7.1.5
   ATP + L-Rhamnulose -> ADP + H+ + L-Rhamnulose1-phosphate  (cytosol)

180. L(+)-tartrate dehydratase, EC 4.2.1.32
   L-tartrate -> H2O + Oxaloacetate  (cytosol)

181. Taurine dioxygenase, EC 1.14.11.17
   2-Oxoglutarate + O2 + Taurine -> Aminoacetaldehyde + CO2 + H+ + Sulfite + Succinate  (cytosol)

182. Alpha,alpha-trehalase, EC 3.2.1.28
   H2O + Trehalose -> 2 D-Glucose  (periplasm)

183. UDP-N-acetyl-D-galactosamine pyrophosphohydrolase, EC 3.6.1.45
   H2O + UDP-N-acetyl-D-galactosamine -> N-Acetyl-D-galactosamine1-phosphate + 2 H+ + UMP  (periplasm)

184. N-acetyl-D-galactosamine 1-phosphatase, EC 3.1.3.10
   N-Acetyl-D-galactosamine1-phosphate + H2O -> N-Acetyl-D-galactosamine + Phosphate  (periplasm)

185. UDP-N-acetyl-D-glucosamine pyrophosphohydrolase, EC 3.6.1.45
   H2O + UDP-N-acetyl-D-glucosamine -> N-Acetyl-D-glucosamine1-phosphate + 2 H+ + UMP  (periplasm)

186. N-acetyl-D-glucosamine 1-phosphatase, EC 3.1.3.10
   N-Acetyl-D-glucosamine1-phosphate + H2O -> N-Acetyl-D-glucosamine + Phosphate  (periplasm)

187. UDPgalactose pyrophosphohydrolase, EC 3.6.1.45
   H2O + UDPgalactose -> alpha-D-Galactose1-phosphate + 2 H+ + UMP  (periplasm)

188. D-galactose 1-phosphatase, EC 3.1.3.94
   alpha-D-Galactose1-phosphate + H2O -> D-Galactose + Phosphate  (periplasm)

189. UDPglucose pyrophosphohydrolase, EC 3.6.1.45, 3.6.1.8, 3.6.1.9
   H2O + UDPglucose -> D-Glucose1-phosphate + 2 H+ + UMP  (periplasm)

190. UDP-D-glucuronate pyrophosphohydrolase
   H2O + UDP-D-glucuronate -> D-Glucuronate1-phosphate + 2 H+ + UMP  (periplasm)

191. Glucuronate 1-phosphate phosphatase
   D-Glucuronate1-phosphate + H2O -> D-Glucuronate + Phosphate  (periplasm)

192. Uridine hydrolase, EC 3.2.2.3
   H2O + Uridine -> D-Ribose + Uracil  (cytosol)

193. Xylose isomerase, EC 5.3.1.5
   D-Xylose <-> D-Xylulose  (cytosol)

194. Xylulokinase, EC 2.7.1.17
   ATP + D-Xylulose -> ADP + H+ + D-Xylulose5-phosphate  (cytosol)

Subsystem: Alternate Carbon Metabolism